Glycine, serine and threonine metabolism in Helicobacter pylori oki828
Subsystem of 1382926.3 (emmamglass/Bacterial_Pathogens_GENRE_Database), a genome-scale metabolic model of Helicobacter pylori oki828. It holds 17 reactions and 17 genes.
The model file names no subsystems; reactions are grouped by the subsystem or pathway that their identifiers have in BiGG, VMH, KEGG or MetaCyc, so a group may be only a fragment of its pathway.
The model names genes by KEGG entries, such as hpyh:HPOKI828_02085. These are probably homologs, not this organism's own genes.

1. ATP:L-homoserine O-phosphotransferase (rxn38153_c), EC 2.7.1.39
   L-Homoserine + ATP -> O-Phospho-L-homoserine + ADP + H+  (cytosol)
   Genes: hpyh:HPOKI828_02085

2. O-Phospho-L-homoserine phospho-lyase (adding water) (rxn31088_c), EC 4.2.3.1, 4.2.99.2
   H2O + O-Phospho-L-homoserine -> L-Threonine + Phosphate  (cytosol)
   Genes: hpye:HPOKI154_00575

3. Phosphoglycerate Dehydrogenase (rxn31801_c), EC 1.1.1.95
   NAD + 3-Phosphoglycerate <-> NADH + 3-Phosphonooxypyruvate + H+  (cytosol)
   Genes: hpyh:HPOKI828_05240

4. Aspartate Kinase (rxn27724_c), EC 2.7.2.4
   ATP + L-Aspartate <-> ADP + 4-Phospho-L-aspartate  (cytosol)
   Genes: hpye:HPOKI154_06185

5. Aspartate-Semialdehyde Dehydrogenase (rxn33374_c), EC 1.2.1.11
   4-Phospho-L-aspartate + NADPH + H+ <-> L-Aspartate4-semialdehyde + NADP + Phosphate  (cytosol)
   Genes: hpyh:HPOKI828_05960 or kci:CKCE_0405

6. Homoserine Dehydrogenase (rxn27933_c), EC 1.1.1.3
   NAD + L-Homoserine <-> NADH + H+ + L-Aspartate4-semialdehyde  (cytosol)
   Genes: hpye:HPOKI154_04195

7. Homoserine Dehydrogenase (rxn27932_c), EC 1.1.1.3
   NADP + L-Homoserine <-> NADPH + H+ + L-Aspartate4-semialdehyde  (cytosol)
   Genes: hpye:HPOKI154_04195

8. D-Glycerate Dehydrogenase (rxn27943_c), EC 1.1.1.26, 1.1.1.29, 1.1.1.81
   Glycerate + NAD <-> Hydroxypyruvate + NADH + H+  (cytosol)
   Genes: hpye:HPOKI154_00560

9. Serine--Glyoxylate Aminotransferase (rxn33134_c), EC 2.6.1.45
   Glyoxalate + L-Serine <-> Glycine + Hydroxypyruvate  (cytosol)
   Genes: psyc:DABAL43B_1131

10. 5,10-Methylenetetrahydrofolate:glycine hydroxymethyltransferase (rxn38130_c), EC 2.1.2.1
   L-Serine + Tetrahydrofolate <-> 5-10-Methylenetetrahydrofolate + H2O + Glycine  (cytosol)
   Genes: hpyh:HPOKI828_00995

11. Glycine Transaminase (rxn35212_c), EC 2.6.1.4, 2.6.1.44
   L-Glutamate + Glyoxalate <-> 2-Oxoglutarate + Glycine  (cytosol)
   Genes: psyc:DABAL43B_1131

12. Serine--Pyruvate Aminotransferase (rxn33642_c), EC 2.6.1.51
   Pyruvate + L-Serine <-> L-Alanine + Hydroxypyruvate  (cytosol)
   Genes: psyc:DABAL43B_1131

13. L-O-Phosphoserine phosphohydrolase (rxn30983_c), EC 3.1.3.3
   phosphoserine + H2O -> Phosphate + L-Serine  (cytosol)
   Genes: hpye:HPOKI154_03335

14. Cdp-Diacylglycerol:L-Serine 3-Phosphatidyltransferase (rxn06044_c), EC 2.7.8.8
   L-Serine + CDP-diacylglycerol <-> ps_BS + CMP + H+  (cytosol)
   Genes: hhq:HPSH169_02065

15. Tryptophan Synthase (rxn33994_c), EC 4.2.1.20
   L-Serine + Indoleglycerol phosphate <-> H2O + L-Tryptophan + Glyceraldehyde3-phosphate  (cytosol)
   Genes: hpyh:HPOKI828_06465 or hpyh:HPOKI828_06460

16. L-Serine Ammonia-Lyase (rxn32961_c), EC 4.2.1.13, 4.3.1.17, 4.3.1.19
   L-Serine -> NH3 + Pyruvate  (cytosol)
   Genes: hpyh:HPOKI828_00725

17. Creatine amidinohydrolase (rxn01142_c), EC 3.5.3.3
   Creatine + H2O -> Sarcosine + Urea  (cytosol)
   Genes: mamo:A6B35_32655 or djj:COP05_06865